Steroid degradation - Salmonella enterica subsp. enterica serovar Bareilly
KEGG pathway seeb00984
Organism: Salmonella enterica subsp. enterica serovar Bareilly (Prokaryotes > Bacteria > Enterobacteria > Salmonella)
Projected from a reference pathway through KEGG orthologs, so not all of it need apply to this organism.
Class: Metabolism > Xenobiotics biodegradation and metabolism

## Reactions
- 3-[(3aS,4S,5R,7aS)-5-Hydroxy-7a-methyl-1-oxooctahydro-1H-inden-4-yl]-3-oxopropanoyl-CoA => Acetyl-CoA + (3aS,4S,5R,7aS)-5-Hydroxy-7a-methyl-1-oxooctahydro-1H-indene-4-carboxyl-CoA. 3-[(3aS,4S,5R,7aS)-5-Hydroxy-7a-methyl-1-oxooctahydro-1H-inden-4-yl]-3-oxopropanoyl-CoA + CoA <=> (3aS,4S,5R,7aS)-5-Hydroxy-7a-methyl-1-oxooctahydro-1H-indene-4-carboxyl-CoA + Acetyl-CoA (R13479, EC 2.3.1.16). Catalysed by acetyl-CoA acyltransferase: fadA (SEEB0189_007625), fadA (SEEB0189_022435).
- 9-Carboxy-6-methyl-3,7-dioxononanoyl-CoA => Acetyl-CoA + 7-Carboxy-4-methyl-5-oxoheptanoyl-CoA. 9-Carboxy-6-methyl-3,7-dioxononanoyl-CoA + CoA <=> 7-Carboxy-4-methyl-5-oxoheptanoyl-CoA + Acetyl-CoA (R13483, EC 2.3.1.16). Catalysed by acetyl-CoA acyltransferase: fadA.
- 3,24-Dioxocholest-4-en-26-oyl-CoA => Propanoyl-CoA + 3-Oxochol-4-en-24-oyl-CoA. 3,24-Dioxocholest-4-en-26-oyl-CoA + CoA <=> 3-Oxochol-4-en-24-oyl-CoA + Propanoyl-CoA (R13467, EC 2.3.1.16). Catalysed by acetyl-CoA acyltransferase: fadA.
- 3,22-Dioxochol-4-en-24-oyl-CoA => Acetyl-CoA + 3-Oxopregnene-20-carboxyl-CoA. 3,22-Dioxochol-4-en-24-oyl-CoA + CoA <=> 3-Oxopregnene-20-carboxyl-CoA + Acetyl-CoA (R13471, EC 2.3.1.16). Catalysed by acetyl-CoA acyltransferase: fadA.
